Reactions with no subsystem in an organism or community that the file does not name
Subsystem of iCR744 (opencobra/m_model_collection), a genome-scale metabolic model of an organism or community that the file does not name. It holds 118 reactions and 121 genes.

1. alanine racemase (irreversible) (ALARi)
   ala-L -> ala-D  (cytoplasm)
   Genes: Rfer_0488

2. 2-dehydro-3-deoxy-6-phosphogalactonate aldolase (DD6PGA)
   2dh3dgal6p -> pyr + g3p  (cytoplasm)
   Genes: Rfer_0951 or Rfer_0950

3. transaldolase (TAL)
   s7p + g3p <-> e4p + f6p  (cytoplasm)
   Genes: Rfer_1126

4. 3-deoxy-D-arabino-heptulosonate 7-phosphate synthetase (DAHPS)
   h2o + e4p + pep -> pi + 2dda7p  (cytoplasm)
   Genes: Rfer_3367 or Rfer_0482

5. 4-hydroxy-4-methyl-2-oxoglutarate aldolase (4HMOGA)
   4choa <-> pyr + oaa  (cytoplasm)
   Genes: Rfer_0337

6. aspartate transaminase (ASPTA1)
   akg + asp-L <-> glu-L + oaa  (cytoplasm)
   Genes: Rfer_0881

7. gammaglutamyl putrescine synthetase (GGLUPTS)
   glu-L + atp + ptrc -> ggluptrc + pi + h + adp  (cytoplasm)
   Genes: Rfer_0350

8. gammaglutamyl putrescine oxidase (GGLUPTO)
   h2o + ggluptrc + o2 -> nh4 + ggluaba + h2o2  (cytoplasm)
   Genes: Rfer_0347

9. gammaglutamyl-gamma-aminobutyraldehyde dehydrogenase (GGLUGABDH)
   h2o + nadp + ggluaba -> 2 h + nadph + ggluabt  (cytoplasm)
   Genes: Rfer_0986 or Rfer_3585 or Rfer_0356

10. gammaglutamyl-gamma-aminobutyrate hydrolase (GGLUGABH)
   h2o + ggluabt -> glu-L + 4abut  (cytoplasm)
   Genes: Rfer_0349

11. glutamate-cysteine ligase (GLUCYSL)
   glu-L + cys-L + atp -> glucys + h + adp + pi  (cytoplasm)
   Genes: Rfer_3571 or Rfer_0763

12. 4-hydroxy-2-oxovalerate aldolase (HOXVA)
   4h2oxv -> pyr + acald  (cytoplasm)
   Genes: Rfer_0454

13. lactaldehyde dehydrogenase (LCAD)
   h2o + lald-L + nad <-> 2 h + nadh + lac-L  (cytoplasm)
   Genes: Rfer_0121 or Rfer_2866

14. L-Lactate dehydrogenase (ubiquinone) (L__LACD2)
   ubq8 + lac-L -> pyr + ubq8h2  (cytoplasm)
   Genes: Rfer_2351

15. R.ferrireducens Biomass Equation (BIO_Rfer3)
   0.00034 4hba + 0.003 udpg + 0.00908 lps_EC + 0.00069 fad + 0.005088 protein_Eco + 59.81 atp + 0.000345 coa + 0.1598 glycogen + 3.4e-05 hemeO + 0.00713 spmd + 59.81 h2o + 0.00034 thmpp + 0.00102 hmfurn + 0.00256 plipid_Eco + 0.00104 dna_Eco + 0.03527 ptrc + 0.0017 nadph + 0.05 thf + 0.0022 nadh + 0.006566 rna_Eco + 0.02614 peptido_EC + 0.00034 ubq8h2 + 3.4e-05 pydx5p -> 59.81 pi + 59.81 h + 59.81 adp  (cytoplasm)

16. L-Lactate dehydrogenase (menaquinone) (L__LACD3)
   mqn8 + lac-L -> pyr + mql8  (cytoplasm)
   Genes: Rfer_2351

17. 2-methylisocitrate hydratase (MICITH)
   2mcacn + h2o -> micit  (cytoplasm)
   Genes: Rfer_1806 or Rfer_2366

18. anthranilate synthase (ANS1)
   chor + gln-L -> pyr + glu-L + h + anth  (cytoplasm)
   Genes: Rfer_3607 or Rfer_3605

19. creatininase (CRET)
   h2o + crtn -> creat  (cytoplasm)
   Genes: Rfer_3746

20. L-allo-threonine aldolase (THRLAD)
   thr-LA -> acald + gly  (cytoplasm)
   Genes: Rfer_3604

21. urease (UREA2)
   h2o + 2 h + urea -> co2 + 2 nh4  (cytoplasm)
   Genes: Rfer_3399 and Rfer_3400 and Rfer_3402

22. 4-hydroxybenzoyl-CoA thioesterase (4HBTE)
   h2o + 4hbcoa <-> h + 4hbz + coa  (cytoplasm)
   Genes: Rfer_0270

23. 4-hydroxybenzoate 3-monooxygenase (HBZ3MO)
   h + nadph + o2 + 4hbz -> h2o + nadp + 34dhbz  (cytoplasm)
   Genes: Rfer_0339

24. protocatechuate 4,5-oxidoreductase (PC45DO)
   o2 + 34dhbz <-> 4chms + h  (cytoplasm)
   Genes: Rfer_0330 or Rfer_0331

25. 4-carboxy-2-hydroxymuconate-6-semialdehyde dehydrogenase (4CHSDH)
   h2o + 4chms + nadp <-> nadph + 2 h + 4chccm  (cytoplasm)
   Genes: Rfer_0329

26. 4-Carboxy-4-hydroxy-2-oxoadipate hydrolase (4CHOAHL)
   h2o + 4chccm <-> 4choa  (cytoplasm)

27. benzoylCoA reductase (BCR)
   2 h2o + 2 atp + nadh + benzcoa <-> ch15deccoa + 2 adp + h + nad + 2 pi  (cytoplasm)
   Genes: Rfer_2850

28. glutaryl-CoA dehydrogenase (GCOAD)
   glutcoa + nadp -> co2 + nadph + b2coa  (cytoplasm)
   Genes: Rfer_4070

29. 3-Fumarylpyruvate acylhydrolase (APYRH)
   h2o + 3fpyr -> pyr + fum + h  (cytoplasm)
   Genes: Rfer_2567

30. 3-carboxy-cis,cis-muconate cycloisomerase (CMCI)
   2c25dho <-> h + 3cmuc  (cytoplasm)
   Genes: Rfer_0014

31. CDP-glucose 4,6-dehydratase (CDPGD)
   cdpglc <-> h2o + cdpddg  (cytoplasm)
   Genes: Rfer_1251

32. Trehalose synthase (TRES)
   malt <-> tre  (cytoplasm)
   Genes: Rfer_2160

33. beta-glucosidase (cellobiose) (BG(CELLB))
   cellb + h2o -> 2 glc-D  (extracellular)
   Genes: Rfer_1113

34. fructokinase (FRUK)
   fru + atp -> h + adp + f6p  (cytoplasm)
   Genes: Rfer_0963 or Rfer_1904

35. D-malate dehydrogenase (NAD) (ME1x_D)
   mal-D + nad -> pyr + co2 + nadh  (cytoplasm)
   Genes: Rfer_0440

36. Propionate kinase (PPAK)
   ppap + adp <-> ppa + atp  (cytoplasm)
   Genes: Rfer_2975

37. GDPmannose 4,6-dehydratase (GDPMD)
   gdpman -> h2o + gdpddm  (cytoplasm)
   Genes: Rfer_1237

38. 3-hydroxyacyl-CoA dehydrogenase (acetoacetyl-CoA) (AACOR2)
   nadph + h + aacoa <-> 3hbacoa + nadp  (cytoplasm)
   Genes: Rfer_2560

39. acylphosphatase (ACTPASE)
   h2o + actp -> ac + pi + h  (cytoplasm)
   Genes: Rfer_1453

40. O-Acetyl-L-homoserine acetate-lyase (adding methanethiol) (METACH)
   achms + h2s <-> ac + hcys-L  (cytoplasm)
   Genes: Rfer_3160 or Rfer_1327

41. 1,3-propanediol dehydrogenase (PPN13D)
   13ppd + nad <-> 3hppnl + h + nadh  (cytoplasm)
   Genes: Rfer_1965

42. 2-oxoglutarate dehydrogenase (AKGD)
   akg + nad + coa -> co2 + nadh + succoa  (cytoplasm)
   Genes: Rfer_2321 or Rfer_2214 or Rfer_2320

43. adenosylmethionine-8-amino-7-oxononanoate transaminase (AMAOT)
   8aonn + amet <-> amob + dann  (cytoplasm)
   Genes: Rfer_0373

44. Oxygen Independent coproporphyrinogen-III oxidase (CPPPGOAN)
   2 nadph + cpppg3 + 2 amet + 2 fdxo-4:2 -> 2 co2 + pppg9 + 2 met-L + 2 nadp + 2 fdxr-4:2 + 2 dad-5 + 2 h  (cytoplasm)
   Genes: Rfer_1938

45. L-methionine S-oxide reductase (H2O2) (METSR__S2)
   met-L + h2o2 -> h2o + metox  (cytoplasm)
   Genes: Rfer_2598

46. L-methionine-S-oxide reductase (trdrd) (METSR__S1)
   metox + trdrd -> h2o + met-L + trdox  (cytoplasm)
   Genes: Rfer_2598

47. amine oxidase (copper-containing ) (AMINOX9)
   h2o + o2 + met-L -> nh4 + h2o2 + 4met2obut  (cytoplasm)
   Genes: Rfer_2111

48. adenosine 5'-phosphosulfate reductase; (APSPT)
   trdrd + aps <-> so3 + 2 h + trdox + amp  (cytoplasm)
   Genes: Rfer_2458

49. 1-deoxy-D-xylulose-5-phosphate reductoisomerase (DXPRI)
   dxyl5p + nadph + h <-> nadp + 2me4p  (cytoplasm)
   Genes: Rfer_1994

50. 4a-hydroxytetrahydrobiopterin dehydratase (HTHBPD)
   5678thh -> 78dhp + h2o  (cytoplasm)
   Genes: Rfer_1410

51. nicotinate-nucleotide adenylyltransferase (NNAT)
   nicrnt + h + atp -> ppi + dnad  (cytoplasm)
   Genes: Rfer_2078

52. thiamine-phosphate kinase (TMPKr)
   thmmp + atp <-> adp + thmpp  (cytoplasm)
   Genes: Rfer_0529

53. hydrogen dehydrogenase (HDH)
   nad + h2 <-> h + nadh  (cytoplasm)
   Genes: (Rfer_3857 and Rfer_3858) or (Rfer_3855 and Rfer_3856)

54. (3R)-3-Hydroxybutanoyl-[acyl-carrier protein]:NADP+ oxidoreductase (HBUR1)
   actACP + nadph + h -> nadp + 3hbACP  (cytoplasm)
   Genes: Rfer_4047

55. 3R)-3-Hydroxydodecanoyl-[acyl-carrier-protein]:NADP+ oxidoreductase (HDDR5)
   nadph + h + 3oxddACP -> nadp + 3hddACP  (cytoplasm)
   Genes: Rfer_4047

56. (3R)-3-Hydroxydecanoyl-[acyl-carrier-protein]:NADP+ oxidoreductase (HDER4)
   h + nadph + 3oxdeACP -> nadp + 3hdeACP  (cytoplasm)
   Genes: Rfer_4047

57. (3R)-3-Hydroxypalmitoyl-[acyl-carrier-protein]:NADP+ oxidoreductase (HHDR7)
   3oxhdACP + nadph + h -> nadp + 3hpaACP  (cytoplasm)
   Genes: Rfer_4047

58. (3R)-3-Hydroxyhexanoyl-[acyl-carrier-protein]:NADP+ oxidoreductase (HHYR2)
   nadph + h + 3oxhACP -> nadp + 3hhACP  (cytoplasm)
   Genes: Rfer_4047

59. (3R)-3-Hydroxyoctanoyl-[acyl-carrier-protein]:NADP+ oxidoreductase (HOCR3)
   nadph + h + 3oxocACP -> 3hocACP + nadp  (cytoplasm)
   Genes: Rfer_4047

60. (3R)-3-Hydroxyoctadecanoyl-[acyl-carrier-protein]:NADP+ oxidoreductase (HODR8)
   nadph + h + 3oxocdacp -> 3hocdacp + nadp  (cytoplasm)
   Genes: Rfer_4047

61. 3R)-3-Hydroxytetradecanoyl-[acyl-carrier-protein]:NADP+ oxidoreductase (HTDR6)
   nadph + h + 3oxtdACP -> nadp + 3htdACP  (cytoplasm)
   Genes: Rfer_4047

62. 3-hydroxybutyrate dehydrogenase (HBUTD)
   nad + 3hbut-R <-> h + nadh + acac  (cytoplasm)
   Genes: Rfer_2069

63. S-Formylglutathione hydrolase (FGLUTH)
   h2o + fglut-S -> gthrd + h + for  (cytoplasm)
   Genes: Rfer_0122

64. 4-amino-4-deoxy-L-arabinose transferase (ARA4NT)
   lipa + 2 h + 2 ara4n-L -> 2 h2o + ara4n-lipa  (cytoplasm)
   Genes: Rfer_0769

65. CDPdiacylglycerol-serine O-phosphatidyltransferase (CDPDSP)
   ser-L + cdpdag -> h + cmp + ps  (cytoplasm)
   Genes: Rfer_3325

66. acetyl-CoA C-acyltransferase (2-Methyl-3-acetoacetyl-CoA) (ACACT10rr)
   2maacoa + coa <-> ppcoa + accoa  (cytoplasm)
   Genes: Rfer_3516

67. Acetyl-CoA:L-homoserine O-acetyltransferase (HSAT)
   accoa + hom-L <-> achms + coa  (cytoplasm)
   Genes: Rfer_0406

68. acyl-CoA dehydrogenase (isobutyryl-CoA) (ACOAD19)
   o2 + 2 ibcoa -> 2 h2o + 2 2mp2coa  (cytoplasm)
   Genes: Rfer_4207

69. acyl-CoA dehydrogenase (decanoyl-CoA) (ACOAD4), EC 1.3.99.3
   nad + dccoa <-> h + nadh + dc2coa  (cytoplasm)
   Genes: Rfer_2268 or Rfer_3842 or Rfer_4070 or Rfer_2593 or Rfer_3838 or Rfer_2592

70. acyl-CoA dehydrogenase (dodecanoyl-CoA) (ACOAD5)
   ddcoa + nad <-> h + nadh + trans-dd2coa  (cytoplasm)
   Genes: Rfer_2268 or Rfer_3842 or Rfer_4070 or Rfer_2593 or Rfer_3838 or Rfer_2592

71. fatty-acid--CoA ligase (Iso-C14:0) (FACOAL140(ISO))
   fa1 + atp + coa <-> ppi + fa1coa + amp  (cytoplasm)
   Genes: Rfer_1006 or Rfer_0699 or Rfer_3284 or Rfer_4067

72. fatty-acid--CoA ligase (anteiso-C15:0) (FACOAL150(anteiso))
   atp + fa4 + coa <-> ppi + fa4coa + amp  (cytoplasm)
   Genes: Rfer_1006 or Rfer_0699 or Rfer_3284 or Rfer_4067

73. fatty-acid--CoA ligase (Iso-C15:0) (FACOAL150(ISO))
   atp + coa + fa3 <-> ppi + fa3coa + amp  (cytoplasm)
   Genes: Rfer_1006 or Rfer_0699 or Rfer_3284 or Rfer_4067

74. fatty-acid--CoA ligase (Iso-C16:0) (FACOAL160(ISO))
   fa6 + atp + coa <-> ppi + fa6coa + amp  (cytoplasm)
   Genes: Rfer_1006 or Rfer_0699 or Rfer_3284 or Rfer_4067

75. fatty-acid--CoA ligase (Iso-C16:1) (FACOAL161(ISO))
   atp + fa5 + coa <-> ppi + fa5coa + amp  (cytoplasm)
   Genes: Rfer_1006 or Rfer_0699 or Rfer_3284 or Rfer_4067

76. fatty-acid--CoA ligase (anteiso-C17:0) (FACOAL170(anteiso))
   fa12 + atp + coa <-> ppi + fa12coa + amp  (cytoplasm)
   Genes: Rfer_1006 or Rfer_0699 or Rfer_3284 or Rfer_4067

77. fatty-acid--CoA ligase (Iso-C17:0) (FACOAL170(ISO))
   atp + coa + fa11 <-> ppi + fa11coa + amp  (cytoplasm)
   Genes: Rfer_1006 or Rfer_0699 or Rfer_3284 or Rfer_4067

78. fatty-acid--CoA ligase (anteiso-C17:1) (FACOAL171(anteiso))
   atp + fa10 + coa <-> ppi + fa10coa + amp  (cytoplasm)
   Genes: Rfer_1006 or Rfer_0699 or Rfer_3284

79. fatty-acid--CoA ligase (Iso-C17:1) (FACOAL171(ISO))
   fa9 + atp + coa <-> ppi + fa9coa + amp  (cytoplasm)
   Genes: Rfer_1006 or Rfer_0699 or Rfer_3284 or Rfer_4067

80. DNA replication, E. coli (DNASYN_Eco)
   25 dttp + 25 dgtp + 100 h2o + 25 dctp + 100 atp + 25 datp -> 100 ppi + 100 pi + 100 h + dna_Eco + 100 adp  (cytoplasm)

81. Phospholipid synthesis reaction, E. coli (PLIPSYN_Eco)
   2 h2o + 0.193 pg_EC + 0.688 pe_EC + 0.062 ps_EC + 0.057 clpn_EC -> 0.5 pi + plipid_Eco  (cytoplasm)

82. RNA replication, E. coli (RNASYN_Eco)
   100 h2o + 22 utp + 20 ctp + 126 atp + 32 gtp -> 100 ppi + 100 pi + 100 h + 100 adp + rna_Eco  (cytoplasm)

83. 4,5-dihydroxy-2,3-pentanedione cyclization (spontaneous) (DHPTDC)
   dhptd -> h2o + hmfurn  (cytoplasm)

84. NH4OH dissociation (NH4OHD)
   nh4oh + h <-> h2o + nh4  (cytoplasm)

85. dGTPase (DGTPH)
   h2o + dgtp -> dgsn + pppi  (cytoplasm)
   Genes: Rfer_2927

86. dITP pyrophosphatase (ITPASE)
   h2o + ditp -> ppi + dimp  (cytoplasm)
   Genes: Rfer_1630

87. XTP pyrophosphatase (XTPASE)
   h2o + xtp -> ppi + xmp + h  (cytoplasm)
   Genes: Rfer_1630

88. pyrimidine-nucleoside phosphorylase (uracil) (PYNP2)
   pi + uri <-> ura + r1p  (cytoplasm)
   Genes: Rfer_2241

89. cardiolipin synthetase (CLPNS)
   pgly + cdpdag -> h + cmp + cdlp  (cytoplasm)
   Genes: Rfer_2153

90. glutaminyl-tRNA synthase (glutamine-hydrolysing) (GLUADT)
   h2o + glutrna + atp + gln-L -> glu-L + glntrna + h + adp + pi  (cytoplasm)
   Genes: Rfer_3924 and Rfer_3925 and Rfer_3926

91. Protein synthesis, E. coli (PROTSYN_Eco)
   18 cystrna + 48 asptrna + 44 protrna + 11 trptrna + 58 iletrna + 43 sertrna + 2000 gtp + 51 thrtrna + 2000 h2o + 53 glntrna + 103 alatrna + 37 phetrna + 53 glutrna + 59 argtrna + 85 valtrna + 90 leutrna + 31 mettrna + 28 tyrtrna + 19 histrna + 53 glytrna + 48 asntrna + 69 lystrna -> 53 trnagln + 59 trnaarg + 2000 pi + 44 trnapro + protein_Eco + 69 trnalys + 51 trnathr + 19 trnahis + 48 trnaasn + 37 trnaphe + 3001 h + 2000 gdp + 18 trnacys + 85 trnaval + 11 trnatrp + 103 trnaala + 28 trnatyr + 31 trnamet + 53 trnagly + 43 trnaser + 48 trnaasp + 53 trnaglu + 90 trnaleu + 58 trnaile  (cytoplasm)

92. phosphonoacetate hydrolase (PPACH)
   h2o + ppac -> ac + pi  (cytoplasm)
   Genes: Rfer_3747

93. polyphosphate kinase (PPIK)
   ppi + atp -> adp + pppi  (cytoplasm)
   Genes: Rfer_2017

94. Quinone oxidoreductase (NADPH12)
   ubq8 + nadph + h -> ubq8h2 + nadp  (cytoplasm)
   Genes: Rfer_1429

95. NAD transhydrogenase (THD5)
   nadph + nad -> nadp + nadh  (cytoplasm)
   Genes: Rfer_3753 and Rfer_3754

96. glucose 6-phosphate dehydrogenase (G6PDH)
   g6p + nadp -> nadph + h + 6pgl  (cytoplasm)
   Genes: Rfer_4034

97. glucose 6-phosphate dehydrogenase (G6PDHy)
   g6p + nadp <-> nadph + h + 6pgl  (cytoplasm)
   Genes: Rfer_1125

98. phosphogluconate dehydrogenase (PGDH)
   nadp + 6pgc -> co2 + nadph + ru5p-D  (cytoplasm)
   Genes: Rfer_4033

99. phosphogluconate dehydratase (PGDHY)
   6pgc -> h2o + 2ddg6p  (cytoplasm)
   Genes: Rfer_2060

100. exopolyphosphatase (EPPP)
   h2o + polypi -> pi + h  (cytoplasm)
   Genes: Rfer_2032

101. 3-deoxy-manno-octulosonate cytidylyltransferase (DMOCT)
   kdo + ctp -> ppi + ckdo  (cytoplasm)
   Genes: Rfer_3157 or Rfer_1242

102. Piperidine-6-carboxylate dehydrogenase (P6CDH)
   2 h2o + nad + 1ppr6p -> h + nadh + 2aadp  (cytoplasm)
   Genes: Rfer_3228

103. 3-dehydroquinate dehydratase (DHQD1)
   3dhq <-> h2o + 3dhsk  (cytoplasm)
   Genes: Rfer_2381

104. shikimate dehydrogenase (SHK3D)
   nadph + h + 3dhsk <-> nadp + skm  (cytoplasm)
   Genes: Rfer_3413

105. superoxide dismutase (SOD)
   2 h + 2 o2- -> o2 + h2o2  (cytoplasm)
   Genes: Rfer_3151

106. adenosylcobyric acid synthase (ADCOBHEXS)
   4 h2o + 4 atp + 4 gln-L + adcobdam -> 4 glu-L + 4 pi + adcobhex + 4 h + 4 adp  (cytoplasm)
   Genes: Rfer_2612

107. adenosylcobinamide-phosphate synthase (ADCOBAS)
   adcobhex + 1ap2ol -> h2o + adcoba  (cytoplasm)
   Genes: Rfer_2616

108. Adenosyl cobinamide kinase (ADCOBAK)
   atp + adcoba -> h + adp + adcobap  (cytoplasm)
   Genes: Rfer_2622

109. cob(II)yrinic acid a,c-diamide reductase (CO2DAMR)
   2 co2dam + nadh -> h + nad + 2 co1dam  (cytoplasm)
   Genes: Rfer_2617

110. dihydrofolate reductase (DHFOR3)
   2 nadph + h + fol <-> 2 nadp + thf  (cytoplasm)
   Genes: Rfer_2985

111. nicotinate-nucleotide-dimethylbenzimidazole phosphoribosyltransferase (NNDMBRT2)
   ribflv -> dmbzid + unknown1  (cytoplasm)
   Genes: Rfer_2611

112. alpha-ribazole-5-phosphatase (RBZP)
   h2o + 5prdmbz -> pi + rdmbzi  (cytoplasm)
   Genes: Rfer_2609

113. cobalamin-5'-phosphate synthase (COBPS)
   rdmbzi + adgcoba -> gmp + h + cobamcoa  (cytoplasm)
   Genes: Rfer_2610

114. NAD-dependent threonine 4-phosphate dehydrogenase (THPDH)
   nad + phthr -> amopbut-L + h + nadh  (cytoplasm)
   Genes: Rfer_3565

115. pyrroline-5-carboxylate reductase (P5CRy)
   nadph + 2 h + 1pyr5c -> pro-L + nadp  (cytoplasm)
   Genes: Rfer_3679

116. proline oxidase (PRO1z)
   pro-L + fad -> 1pyr5c + h + fadh2  (cytoplasm)
   Genes: Rfer_2811

117. isoquinoline 1-oxidoreductase (IQNLOR)
   h2o + 2 ficytcc + iqnl <-> 2 focytcc + iqnln + 2 h  (cytoplasm)
   Genes: Rfer_0864 and Rfer_0863

118. cytochrome-c peroxidase (CYCPO)
   2 focytcc + 2 h + h2o2 -> 2 h2o + 2 ficytcc  (cytoplasm)
   Genes: Rfer_3124